One subsystem of 1357994.3 (emmamglass/PATHGENN), a genome-scale metabolic model of Campylobacter jejuni subsp. jejuni 00-2425: 8 reactions and 6 genes.
The model file names no subsystems; reactions are grouped by the subsystem or pathway that their identifiers have in BiGG, VMH, KEGG or MetaCyc, so a group may be only a fragment of its pathway.
The model names genes by KEGG entries, such as rhj:HZY79_12550. These are probably homologs, not this organism's own genes.

1. NAD-dependent threonine 4-phosphate dehydrogenase, EC 1.1.1.262
   4-(Phosphonooxy)-threonine + NAD ⇌ 2-Amino-3-oxo-4-phosphonooxybutyrate + NADH + H+  (cytosol)
   Genes: rhj:HZY79_12550 or cje:Cj1239

2. rxn05116
   H+ + 2-Amino-3-oxo-4-phosphonooxybutyrate → 3-Amino-2-oxopropyl phosphate + CO2  (cytosol)
   Genes: rhj:HZY79_12550 or cje:Cj1239

3. pyridoxine 5'-phosphate synthase, EC 2.6.99.2
   1-deoxy-D-xylulose5-phosphate + 3-Amino-2-oxopropyl phosphate → Pyridoxine phosphate + 2 H2O + Phosphate + H+  (cytosol)
   Genes: cje:Cj1238

4. 2.7.1.35 (Plastidal), EC 2.7.1.-
   Pyridoxol + ATP ⇌ ADP + H+ + Pyridoxine phosphate  (cytosol)
   Genes: rsk:RSKD131_0231

5. O-Phospho-4-hydroxy-L-threonine:2-oxoglutarate aminotransferase, EC 2.6.1.52
   4-(Phosphonooxy)-threonine + 2-Oxoglutarate ⇌ 2-Oxo-3-hydroxy-4-phosphobutanoate + L-Glutamate  (cytosol)
   Genes: cje:Cj0326

6. Rxnbwi-11.D, EC 2.7.1.35
   Pyridoxal + ATP ⇌ Pyridoxal phosphate + ADP + H+  (cytosol)
   Genes: rsk:RSKD131_0231

7. 2.7.1.35 (Plastidal)
   PM + ATP ⇌ Pyridoxamine phosphate + ADP + H+  (cytosol)
   Genes: rsk:RSKD131_0231

8. O-Phospho-4-hydroxy-L-threonine phospho-lyase (adding water), EC 4.2.3.1
   H2O + 4-(Phosphonooxy)-threonine → 4-Hydroxy-L-threonine + Phosphate  (cytosol)
   Genes: cje:Cj0812

Subsystem: Vitamin B6 metabolism